One subsystem of blankName (QuantitativeBiology/ai-hackathon-humangem), a genome-scale metabolic model of Homo sapiens: 31 reactions and 28 genes.

1. dolichyl-beta-D-mannosyl-phosphate:protein-serine O-D-mannosyltransferase, EC 2.4.1.109
   dolichyl-phosphate + H+ + O-D-mannosylprotein ⇌ [protein]-L-serine + dolichyl-phosphate-D-mannose  (cytosol)
   Genes: POMT2 or POMT1

2. MAR08379, EC 2.4.1.198
   PI pool + UDP-N-acetylglucosamine → H+ + N-acetyl-D-glucosaminylphosphatidylinositol + UDP  (cytosol)
   Genes: (PIGQ and PIGH and PIGC and PIGA) or HERC3 or PYURF or PIGP or PIGY

3. MAR08380, EC 3.5.1.89
   H2O + N-acetyl-D-glucosaminylphosphatidylinositol → 6-(alpha-D-glucosaminyl)-1-phosphatidyl-1D-myo-inositol + acetate  (cytosol)
   Genes: PIGL

4. MAR08381, EC 2.3.-.-
   6-(alpha-D-glucosaminyl)-1-phosphatidyl-1D-myo-inositol + palmitoyl-CoA → CoA + glucosaminyl-acylphosphatidylinositol  (cytosol)
   Genes: PIGW

5. MAR07185, EC 2.4.1.198
   PI pool + UDP-N-acetylglucosamine → H+ + N-acetyl-D-glucosaminylphosphatidylinositol + UDP  (endoplasmic reticulum)
   Genes: (PIGQ and PIGH and PIGC and PIGA) or HERC3 or PYURF or PIGP or PIGY

6. MAR07186, EC 3.5.1.89
   H2O + N-acetyl-D-glucosaminylphosphatidylinositol → 6-(alpha-D-glucosaminyl)-1-phosphatidyl-1D-myo-inositol + acetate  (endoplasmic reticulum)
   Genes: PIGL

7. glycoprotein-phosphatidylinositol phosphatidohydrolase, EC 3.1.4.50
   6-(alpha-D-glucosaminyl)-1-phosphatidyl-1D-myo-inositol + H2O → 6-(alpha-D-glucosaminyl)-1D-myo-inositol + 2 H+ + phosphatidate-LD-PI pool  (endoplasmic reticulum)
   Genes: GPLD1

8. MAR07187, EC 2.3.-.-
   6-(alpha-D-glucosaminyl)-1-phosphatidyl-1D-myo-inositol + palmitoyl-CoA → CoA + glucosaminyl-acylphosphatidylinositol  (endoplasmic reticulum)
   Genes: PIGW

9. MAR08383, EC 2.4.1.-
   dolichyl-phosphate-D-mannose + glucosaminyl-acylphosphatidylinositol → dolichyl-phosphate + H+ + mgacpail heparan sulfate  (endoplasmic reticulum)
   Genes: PIGM and PIGX

10. MAR08384, EC 2.4.1.-
   dolichyl-phosphate-D-mannose + mgacpail heparan sulfate → dolichyl-phosphate + H+ + m2gacpail heparan sulfate  (endoplasmic reticulum)
   Genes: PIGV

11. MAR08385, EC 2.4.1.-
   dolichyl-phosphate-D-mannose + m2gacpail heparan sulfate → dolichyl-phosphate + H+ + m3gacpail heparan sulfate  (endoplasmic reticulum)
   Genes: PIGB

12. MAR08393
   m3gacpail heparan sulfate + PE-LD pool → 1,2-diacylglycerol-LD-PE pool + em3gacpail heparan sulfate  (endoplasmic reticulum)
   Genes: PIGF or PIGO or PIGG

13. MAR08395
   em3gacpail heparan sulfate + PE-LD pool → 1,2-diacylglycerol-LD-PE pool + emem2gacpail heparan sulfate  (endoplasmic reticulum)
   Genes: PIGF or PIGG

14. MAR08399, EC 2.7.-.-
   emem2gacpail heparan sulfate + PE-LD pool → 1,2-diacylglycerol-LD-PE pool + gpi heparan sulfate  (endoplasmic reticulum)
   Genes: PIGN

15. MAR08404
   glycophosphatidylinositol-(GPI)-anchored-protein-precursor + gpi heparan sulfate → gpi_prot heparan sulfate + gpi_sig  (endoplasmic reticulum)
   Genes: PIGS and PIGU and PIGT and PIGK and GPAA1

16. MAR08405, EC 3.1.-.-
   gpi_prot heparan sulfate + H2O → dgpi_prot heparan sulfate + H+ + palmitate  (endoplasmic reticulum)
   Genes: PGAP1

17. MAR08397, EC 2.7.-.-
   em3gacpail heparan sulfate + PE-LD pool → 1,2-diacylglycerol-LD-PE pool + em2emgacpail heparan sulfate  (endoplasmic reticulum)
   Genes: PIGN

18. MAR08390, EC 2.4.1.-
   dolichyl-phosphate-D-mannose + em2emgacpail heparan sulfate → dolichyl-phosphate + H+ + mem2emgacpail heparan sulfate  (endoplasmic reticulum)
   Genes: PIGZ

19. MAR08407
   glycophosphatidylinositol-(GPI)-anchored-protein-precursor + mem2emgacpail heparan sulfate → gpi_sig + mem2emgacpail_prot heparan sulfate  (endoplasmic reticulum)
   Genes: PIGS and PIGU and PIGT and PIGK and GPAA1

20. MAR08398
   em2emgacpail heparan sulfate + PE-LD pool → 1,2-diacylglycerol-LD-PE pool + gpi heparan sulfate  (endoplasmic reticulum)
   Genes: PIGF or PIGG

21. MAR08402
   em2emgacpail heparan sulfate + glycophosphatidylinositol-(GPI)-anchored-protein-precursor → em2emgacpail_prot heparan sulfate + gpi_sig  (endoplasmic reticulum)
   Genes: PIGS and PIGU and PIGT and PIGK and GPAA1

22. MAR08403, EC 3.1.-.-
   em2emgacpail_prot heparan sulfate + H2O → dem2emgacpail_prot heparan sulfate + H+ + palmitate  (endoplasmic reticulum)
   Genes: PGAP1

23. MAR08394, EC 2.7.-.-
   m3gacpail heparan sulfate + PE-LD pool → 1,2-diacylglycerol-LD-PE pool + m2emgacpail heparan sulfate  (endoplasmic reticulum)
   Genes: PIGN

24. MAR08389, EC 2.4.1.-
   dolichyl-phosphate-D-mannose + m2emgacpail heparan sulfate → dolichyl-phosphate + H+ + m3emgacpail heparan sulfate  (endoplasmic reticulum)
   Genes: PIGZ

25. MAR08401
   m3emgacpail heparan sulfate + PE-LD pool → 1,2-diacylglycerol-LD-PE pool + mem2emgacpail heparan sulfate  (endoplasmic reticulum)
   Genes: PIGF or PIGO or PIGG

26. MAR08396
   m2emgacpail heparan sulfate + PE-LD pool → 1,2-diacylglycerol-LD-PE pool + em2emgacpail heparan sulfate  (endoplasmic reticulum)
   Genes: PIGF or PIGO or PIGG

27. MAR08406
   glycophosphatidylinositol-(GPI)-anchored-protein-precursor + m3gacpail heparan sulfate → gpi_sig + m3gacpail_prot heparan sulfate  (endoplasmic reticulum)
   Genes: PIGS and PIGU and PIGT and PIGK and GPAA1

28. MAR08392, EC 2.7.-.-
   m2gacpail heparan sulfate + PE-LD pool → 1,2-diacylglycerol-LD-PE pool + memgacpail heparan sulfate  (endoplasmic reticulum)
   Genes: PIGN

29. MAR08388, EC 2.4.1.-
   dolichyl-phosphate-D-mannose + memgacpail heparan sulfate → dolichyl-phosphate + H+ + m2emgacpail heparan sulfate  (endoplasmic reticulum)
   Genes: PIGB

30. MAR08391, EC 2.7.-.-
   mgacpail heparan sulfate + PE-LD pool → 1,2-diacylglycerol-LD-PE pool + emgacpail heparan sulfate  (endoplasmic reticulum)
   Genes: PIGN

31. MAR08387, EC 2.4.1.-
   dolichyl-phosphate-D-mannose + emgacpail heparan sulfate → dolichyl-phosphate + H+ + memgacpail heparan sulfate  (endoplasmic reticulum)
   Genes: PIGV

Genes: GPLD1, POMT2, POMT1, PIGQ, PIGH, PIGC, PIGA, HERC3, PYURF, PIGP, PIGY, PIGL, PIGW, PIGM, PIGX, PIGV, PIGB, PIGZ, PIGN, PIGF, PIGO, PIGG, PIGS, PIGU, PIGT, PIGK, GPAA1, PGAP1

Subsystem: Glycosylphosphatidylinositol (GPI)-anchor biosynthesis